nitrate reduction X (dissimilatory, periplasmic) in an organism or community that the file does not name
Subsystem of output_orthofinder_from_HS (PaulineGHG/aucomana), a genome-scale metabolic model of an organism or community that the file does not name. It holds 3 reactions and 16 genes.

- nitrate + 2 a reduced [NapC protein] + 2 H+ → H2O + 2 an oxidized [NapC protein] + nitrite in the extracellular. cytochrome c-type protein napC, encoded by (LF82_1468) or (LF82_2285) or (LF82_1459) or (LF82_1453) or (LF82_1452) or (LF82_1472) or (LF82_1471) or (LF82_1454) or (LF82_1460) or (LF82_1461).
- an ubiquinol [cytosol] + 2 an oxidized [NapC protein] [extracellular] → a ubiquinone [cytosol] + 2 H+ [extracellular] + 2 a reduced [NapC protein] [extracellular]. ferredoxin-type protein NapH, encoded by (LF82_1458) or (LF82_1457).
- a ubiquinone + sn-glycerol 3-phosphate → an ubiquinol + glycerone phosphate in the cytosol. sn-glycerol 3-phosphate:ubiquinone oxidoreductase, encoded by (LF82_0865) or (LF82_0866) or (LF82_0864) or (LF82_0863).